Cardiolipin Biosynthesis CL(a-13:0/a-21:0/i-14:0/i-13:0) (SMP0044762, PW045666)

Organism: Homo sapiens
Category: Disease

Summary
Cardiolipin (CL) is an important component of the inner mitochondrial membrane where it constitutes about 20% of the total lipid composition. It is essential for the optimal function of numerous enzymes that are involved in mitochondrial energy metabolism. (Wikipedia) Cardiolipin biosynthesis occurs mainly in the mitochondria, but there also exists an alternative synthesis route for CDP-diacylglycerol that takes place in the endoplasmic reticulum. This second route may supplement this pathway. All membrane-localized enzymes are coloured dark green in the image. First, dihydroxyacetone phosphate (or glycerone phosphate) from glycolysis is used by the cytosolic enzyme glycerol-3-phosphate dehydrogenase [NAD(+)] to synthesize sn-glycerol 3-phosphate. Second, the mitochondrial outer membrane enzyme glycerol-3-phosphate acyltransferase esterifies an acyl-group to the sn-1 position of sn-glycerol 3-phosphate to form 1-acyl-sn-glycerol 3-phosphate (lysophosphatidic acid or LPA). Third, the enzyme 1-acyl-sn-glycerol-3-phosphate acyltransferase converts LPA into phosphatidic acid (PA or 1,2-diacyl-sn-glycerol 3-phosphate) by esterifying an acyl-group to the sn-2 position of the glycerol backbone. PA is then transferred to the inner mitochondrial membrane to continue cardiolipin synthesis. Fourth, magnesium-dependent phosphatidate cytidylyltransferase catalyzes the conversion of PA into CDP-diacylglycerol. Fifth, CDP-diacylglycerol--glycerol-3-phosphate 3-phosphatidyltransferase synthesizes phosphatidylglycerophosphate (PGP). Sixth, phosphatidylglycerophosphatase and protein-tyrosine phosphatase dephosphorylates PGP to form phosphatidylglycerol (PG). Last, cardiolipin synthase catalyzes the synthesis of cardiolipin by transferring a phosphatidyl group from a second CDP-diacylglycerol to PG. It requires a divalent metal cation cofactor. Newly synthesized cardiolipins undergo remodeling, a process carried out by the enzyme tafazzin. A mutated tafazzin gene disrupts this post-synthetic remodeling and causes Barth syndrome (BTHS), an X-linked human disease (PMID: 16973164). BTHS patients seem to lack acyl specificity and consequently, many potential cardiolipin species can exist (PMID: 16226238).

Reactions
1. NADH + Dihydroxyacetone phosphate + Hydrogen Ion => NAD + Glycerol 3-phosphate; catalyst: Glycerol-3-phosphate dehydrogenase [NAD(+)], cytoplasmic (GPD1)
2. Anteisotridecanoyl-CoA + Glycerol 3-phosphate => Coenzyme A + LPA(a-13:0/0:0); catalyst: Glycerol-3-phosphate acyltransferase 1, mitochondrial (GPAM)
3. Anteisoheneicosanoyl-CoA + LPA(a-13:0/0:0) => Coenzyme A + PA(a-13:0/a-21:0); catalyst: 1-acyl-sn-glycerol-3-phosphate acyltransferase epsilon (AGPAT5)
4. Cytidine triphosphate + PA(a-13:0/a-21:0) => CDP-DG(a-13:0/a-21:0) + Pyrophosphate; catalyst: Phosphatidate cytidylyltransferase 2 (CDS2); EC 2.7.7.41
5. CDP-DG(a-13:0/a-21:0) + Glycerol 3-phosphate => Cytidine monophosphate + PGP(a-13:0/a-21:0); catalyst: CDP-diacylglycerol--glycerol-3-phosphate 3-phosphatidyltransferase, mitochondrial (PGS1); EC 2.7.8.5
6. PGP(a-13:0/a-21:0) + Water => PG(a-13:0/a-21:0) + Phosphate; catalyst: Phosphatidylglycerophosphatase and protein-tyrosine phosphatase 1 (PTPMT1)
7. CDP-DG(i-14:0/i-13:0) + PG(a-13:0/a-21:0) => Cytidine monophosphate + CL(a-13:0/a-21:0/i-14:0/i-13:0); catalyst: Cardiolipin synthase (CRLS1)

Linked pathways
Glycolysis via Dihydroxyacetone phosphate

Proteins
Phosphatidate cytidylyltransferase 2 (CDS2, O95674); Cardiolipin synthase (CRLS1, Q9UJA2); CDP-diacylglycerol--glycerol-3-phosphate 3-phosphatidyltransferase, mitochondrial (PGS1, Q32NB8); Glycerol-3-phosphate acyltransferase 1, mitochondrial (GPAM, Q9HCL2); Glycerol-3-phosphate dehydrogenase [NAD(+)], cytoplasmic (GPD1, P21695); Phosphatidylglycerophosphatase and protein-tyrosine phosphatase 1 (PTPMT1, Q8WUK0); 1-acyl-sn-glycerol-3-phosphate acyltransferase epsilon (AGPAT5, Q9NUQ2)

Metabolites
Anteisoheneicosanoyl-CoA; Anteisotridecanoyl-CoA; CDP-DG(a-13:0/a-21:0); CDP-DG(i-14:0/i-13:0); CL(a-13:0/a-21:0/i-14:0/i-13:0); Coenzyme A; Cytidine monophosphate; Cytidine triphosphate; Dihydroxyacetone phosphate; Glycerol 3-phosphate; Hydrogen Ion; LPA(a-13:0/0:0); NAD; NADH; PA(a-13:0/a-21:0); PG(a-13:0/a-21:0); PGP(a-13:0/a-21:0); Phosphate; Pyrophosphate; Water

References
PMID 16678169, PMID 21173190, PMID 22409430, PMID 18238778, PMID 16460752, PMID 24549054, PMID 7772607, PMID 14702039, PMID 17974005